658655.0 (lanl/friendlyNets), a genome-scale metabolic model of Lachnospiraceae bacterium 1_4_56FAA: subsystems with one or two reactions
The model file names no subsystems; reactions are grouped by the subsystem or pathway that their identifiers have in BiGG, VMH, KEGG or MetaCyc, so a group may be only a fragment of its pathway.

Biosynthesis of siderophore group nonribosomal peptides
1. Isochorismate pyruvate-hydrolase, EC 3.3.2.1
   H2O + Isochorismate → Pyruvate + 2,3-Dihydroxy-2,3-dihydrobenzoate  (cytosol)
   Genes: EGN33596.1 or EGN33595.1

S-adenosyl-L-methionine cycle I
1. S-ribosylhomocysteine lyase, EC 4.4.1.21
   S-Ribosylhomocysteine → Homocysteine + 4-5-dihydroxy-2-3-pentanedione  (cytosol)
   Genes: EGN36260.1

(aminomethyl)phosphonate degradation
1. diphosphate phosphohydrolase, EC 3.6.1.1
   H2O + PPi → 2 Phosphate + H+  (cytosol)
   Genes: EGN31996.1

D-arabinose degradation II
1. D-arabinose aldose-ketose-isomerase, EC 5.3.1.3
   D-Arabinose ⇌ D-Ribulose  (cytosol)
   Genes: EGN36585.1

Taurine and hypotaurine metabolism
1. ATP:acetate phosphotransferase, EC 2.7.2.1, 2.7.2.15
   ATP + Acetate ⇌ Acetylphosphate + ADP  (cytosol)
   Genes: EGN36213.1
2. acetyl-CoA:phosphate acetyltransferase, EC 2.3.1.8
   Phosphate + Acetyl-CoA ⇌ CoA + Acetylphosphate  (cytosol)
   Genes: EGN36785.1 or EGN37980.1 or EGN36214.1

Inositol phosphate metabolism
1. 1D-myo-Inositol 1-phosphate phosphohydrolase, EC 3.1.3.25
   Inositol 1-phosphate + H2O → L-Inositol + Phosphate  (cytosol)
   Genes: EGN35239.1
2. 1D-myo-Inositol 4-phosphate phosphohydrolase, EC 3.1.3.25
   Inositol 4-phosphate + H2O → Phosphate + L-Inositol  (cytosol)
   Genes: EGN35239.1

Phosphonate and phosphinate metabolism
1. (2-Aminoethyl)phosphonate:pyruvate aminotransferase, EC 2.6.1.37
   Ciliatine + Pyruvate ⇌ L-Alanine + Phosphonoacetaldehyde  (cytosol)
   Genes: EGN36362.1
2. 2-Phosphonoacetaldehyde phosphonohydrolase, EC 3.11.1.1
   Phosphonoacetaldehyde + H2O → Phosphate + H+ + Acetaldehyde  (cytosol)
   Genes: EGN36363.1

L-lysine biosynthesis I
1. L-Aspartate-4-semialdehyde hydro-lyase (adding pyruvate and cyclizing), EC 4.2.1.52
   L-Aspartate4-semialdehyde + Pyruvate → Dihydrodipicolinate + 2 H2O + H+  (cytosol)
   Genes: EGN36992.1

Riboflavin metabolism
1. ATP:riboflavin 5'-phosphotransferase, EC 2.7.1.26
   Riboflavin + ATP → FMN + ADP + H+  (cytosol)
   Genes: EGN36132.1
2. ATP:FMN adenylyltransferase, EC 2.7.7.2
   ATP + FMN → PPi + FAD  (cytosol)
   Genes: EGN36132.1

Tyrosine metabolism
1. 5-Carboxymethyl-2-hydroxymuconate delta2,delta4-2-oxo,delta3-isomerase, EC 5.3.3.10
   5-Carboxymethyl-2-hydroxymuconate ⇌ 5-Carboxy-2-oxohept-3-enedioate  (cytosol)
   Genes: EGN36156.1
2. L-tyrosine:pyruvate aminotransferase, EC 2.6.1.58
   Pyruvate + L-Tyrosine → L-Alanine + p-hydroxyphenylpyruvate  (cytosol)

superoxide radicals degradation
1. Superoxide:superoxide oxidoreductase, EC 1.15.1.1
   O2 + H2O2 → 2 O2- + 2 H+  (cytosol)
   Genes: EGN35507.1

Ascorbate and aldarate metabolism
1. L-ascorbate 6-phosphate lactonase, EC 3.1.1.-
   L-Ascorbate 6-phosphate + H2O → 3-keto-L-gulonate-6-phosphate  (cytosol)
   Genes: EGN30446.1

Nitrogen metabolism
1. ammonia:NAD+ oxidoreductase, EC 1.7.1.10, 1.7.99.1
   H2O + NAD + NH3 ⇌ Hydroxylamine + NADH + 2 H+  (cytosol)
   Genes: EGN34600.1
2. carbamate hydro-lyase, EC 3.5.1.110, 4.2.1.104
   Carbamate + 2 H+ → CO2 + NH3  (cytosol)

rubber biosynthesis
1. Farnesyl diphosphate:Isopentenyl diphosphate farnesyl cistransferase, EC 2.5.1.-
   Farnesyldiphosphate + Isopentenyldiphosphate → trans,trans,cis-Geranylgeranyl diphosphate + PPi + H+  (cytosol)
   Genes: EGN35538.1

glycerol degradation V
1. Phosphoenolpyruvate:glycerone phosphotransferase, EC 2.7.1.121
   Glycerone + Phosphoenolpyruvate ⇌ Pyruvate + Glycerone-phosphate  (cytosol)
   Genes: EGN31221.1 or EGN37397.1

Glutathione metabolism
1. L-cysteinylglycine dipeptidase, EC 3.4.11.1, 3.4.11.2, 3.4.11.23
   H2O + Cys-Gly ⇌ Glycine + L-Cysteine  (cytosol)
   Genes: EGN35199.1
2. glutathione gamma-glutamylaminopeptidase, EC 2.3.2.2, 3.4.19.13
   L-Glutamate + Cys-Gly → H2O + GSH  (cytosol)

adenosylcobalamin biosynthesis II (aerobic)
1. S-adenosyl-L-methionine:uroporphyrinogen-III C-methyltransferase, EC 2.1.1.107
   S-Adenosyl-L-methionine + UroporphyrinogenIII ⇌ Precorrin 1 + S-Adenosyl-homocysteine + H+  (cytosol)
   Genes: EGN37236.1
2. S-adenosyl-L-methionine:precorrin-1 C-methyltransferase, EC 2.1.1.107
   S-Adenosyl-L-methionine + Precorrin 1 ⇌ Precorrin 2 + S-Adenosyl-homocysteine  (cytosol)
   Genes: EGN37236.1

D-Alanine metabolism
1. alanine racemase, EC 5.1.1.1
   L-Alanine ⇌ D-Alanine  (cytosol)
   Genes: EGN32426.1
2. D-AlanineD-Alanine ligase (ADP-forming), EC 6.3.2.4
   ATP + 2 D-Alanine → ADP + Phosphate + H+ + Ala-Ala  (cytosol)
   Genes: EGN31266.1 or EGN31265.1

superpathway of methylglyoxal degradation
1. D-lactate dehydrogenase, EC 1.1.-.-, 1.1.2.4, 1.1.5.-
   D-Lactate + Ubiquinone-8 → Pyruvate + Ubiquinol-8  (cytosol)
   Genes: EGN35544.1

aerobic respiration I (cytochrome c)
1. dihydronicotinamide adenine dinucleotide-coenzyme Q reductase, EC 1.6.5.2, 1.6.5.3, 1.6.5.9
   NADH + H+ + Ubiquinone-8 → NAD + Ubiquinol-8  (cytosol)
   Genes: EGN34228.1
2. fumarate reductase complex (i.e. FRD, involved in anaerobic respiration, repressed in aerobic respiration), EC 1.3.5.1, 1.3.99.1
   Succinate + Ubiquinone-8 ⇌ Fumarate + Ubiquinol-8  (cytosol)
   Genes: EGN31835.1

ophiobolin F biosynthesis
1. geranylgeranyl-diphosphate:isopentenyl-diphosphate transtransferase, EC 2.5.1.81
   Geranylgeranyl diphosphate + Isopentenyldiphosphate → pendp + PPi + H+  (cytosol)
   Genes: EGN33628.1

Selenocompound metabolism
1. ATP:selenide, water phosphotransferase, EC 2.7.9.3
   Selenide + H2O + ATP → Selenophosphate + Phosphate + AMP + 2 H+  (cytosol)
   Genes: EGN38114.1

long-chain fatty acid activation
1. acyl-coenzyme A ligase, EC 6.2.1.3
   ATP + CoA + ocdca → strcoa + PPi + AMP + H+  (cytosol)
   Genes: EGN37396.1
2. acyl-coenzyme A ligase, EC 6.2.1.3
   ATP + CoA + Myristic acid → Myristoyl-CoA + PPi + AMP + H+  (cytosol)
   Genes: EGN37396.1

Carbon fixation pathways in prokaryotes
1. Succinate:(acceptor) oxidoreductase, EC 1.3.99.1
   FADH2 + Fumarate → FAD + Succinate + H+  (cytosol)
   Genes: EGN31835.1

beta-Alanine metabolism
1. 3-aminopropanal:NAD+ oxidoreductase, EC 1.2.1.-, 1.2.1.19, 1.2.1.3
   beta-Alanine + NADH + 2 H+ ⇌ 3-Aminopropanal + H2O + NAD  (cytosol)
   Genes: EGN36763.1

Aminobenzoate degradation
1. 4-Nitrophenyl phosphate phosphohydrolase, EC 3.1.3.1, 3.1.3.2, 3.1.3.41
   4-Nitrophenyl phosphate + H2O → PNP + Phosphate  (cytosol)
   Genes: EGN36370.1

9-decynoate biosynthesis
1. acyl-[acyl-carrier-protein] synthetase  (n-C10:0), EC 6.2.1.20
   Decanoate + ATP + ACP → PPi + AMP + H+ + Decanoyl-ACP  (cytosol)
   Genes: EGN32018.1 or EGN36209.1

sedoheptulose bisphosphate bypass
1. ATP:Sedoheptulose 7-phosphate 1-phosphotransferase, EC 2.7.1.11
   ATP + Sedoheptulose7-phosphate → ADP + H+ + Sedoheptulose 1,7-bisphosphate  (cytosol)
   Genes: EGN36765.1 or EGN35191.1 or EGN31235.1 or EGN36737.1

enterobacterial common antigen biosynthesis
1. dTDP-4-amino-4,6-dideoxy-D-galactose:2-oxoglutarate aminotransferase, EC 2.6.1.-, 2.6.1.33, 2.6.1.59
   dTDP-4-amino-4,6-dideoxy-D-galactose + 2-Oxoglutarate ⇌ L-Glutamate + dTDP-4-oxo-6-deoxy-D-glucose  (cytosol)
   Genes: EGN37330.1
2. UDP-N-acetyl-D-glucosamine:undecaprenyl-phosphate N-acetyl-D-glucosamine phosphotransferase, EC 2.7.8.33
   UDP-N-acetylglucosamine + Undecaprenylphosphate → UMP + Undecaprenyl diphospho N-acetyl-glucosamine  (cytosol)

Xylene degradation
1. propanal:NAD+ oxidoreductase (CoA-acylating), EC 1.2.1.-, 1.2.1.87
   NAD + CoA + Propanal ⇌ NADH + H+ + Propionyl-CoA  (cytosol)
   Genes: EGN36620.1

thiamine diphosphate biosynthesis I (E. coli)
1. thiamin phosphate synthase, EC 2.5.1.3
   (2R,5Z)-4-methyl-5-[2-(phosphonatooxy)ethylidene]-2,5-dihydro-1,3-thiazole-2-carboxylate + 2 H+ + 4-Amino-2-methyl-5-diphosphomethylpyrimidine → CO2 + PPi + Thiamine phosphate  (cytosol)
   Genes: EGN38273.1

thiazole biosynthesis II (aerobic bacteria)
1. ATP:[ThiS] adenylyltransferase, EC 2.7.7.73, 2.7.7.M15
   Adenylated-ThiS-Proteins + PPi → ATP + C-terminal Gly-Gly residue  (cytosol)
   Genes: EGN38277.1
2. thiazole synthase, EC 2.8.1.10
   C-terminal Gly-Gly residue + 2 H2O + H+ + (2R,5Z)-4-methyl-5-[2-(phosphonatooxy)ethylidene]-2,5-dihydro-1,3-thiazole-2-carboxylate → Iminoglycine + C-terminal Gly-NH-CH(2)-C(O)SH residue + 1-deoxy-D-xylulose5-phosphate  (cytosol)
   Genes: EGN38275.1

cytidylyl molybdenum cofactor biosynthesis
1. molybdenum cofactor cytidylyltransferase, EC 2.7.7.76
   CTP + Mo-molybdopterin ⇌ MCD + PPi  (cytosol)
   Genes: EGN37534.1

thiazole biosynthesis I (facultative anaerobic bacteria)
1. rxn42709_c0, EC 4.1.99.19
   NADPH + S-Adenosyl-L-methionine + L-Tyrosine ⇌ p-Cresol + NADP + L-Methionine + 5'-Deoxyadenosine + Iminoglycine  (cytosol)
   Genes: EGN38274.1

S-methyl-5'-thioadenosine degradation III
1. S-methyl-5'-thioadenosine amidohydrolase, EC 3.5.4.31
   H2O + H+ + 5-Methylthioadenosine → 5'-Deoxy-5'-methylthioinosine + NH3  (cytosol)
   Genes: EGN36194.1 or EGN36195.1 or EGN36194.1 or EGN36195.1

methylerythritol phosphate pathway I
1. rxn43581_c0, EC 1.17.7.3
   Oxidized-flavodoxins + H2O + 1-Hydroxy-2-methyl-2-butenyl 4-diphosphate ⇌ Reduced-flavodoxins + 2 H+ + 2-C-methyl-D-erythritol2-4-cyclodiphosphate  (cytosol)
   Genes: EGN31684.1

superpathway of fucose and rhamnose degradation
1. RXN0-5298, EC 5.1.3.-, 5.1.3.29
   6-deoxy-alpha-L-galactopyranose ⇌ 6-deoxy-beta-L-galactopyranose  (cytosol)
   Genes: EGN36584.1

glycogen degradation I
1. maltodextrin phosphorylase, EC 2.4.1.1
   Phosphate + Maltotetraose → Glucose-1-phosphate + Amylotriose  (cytosol)
   Genes: EGN30458.1 or EGN36350.1

Lysine degradation
1. 6-Amino-2-oxohexanoate cyclation
   2-Oxo-6-aminocaproate → delta1-Piperideine-2-carboxylate + H2O + H+  (cytosol)

Tryptophan metabolism
1. rxn02989
   2-Amino-3-carboxymuconate semialdehyde → H2O + Quinolinate  (cytosol)

L-lysine degradation VII
1. RXN-8243
   H2O2 + 2-Oxo-6-aminocaproate → 5-Aminopentanoate + H2O + CO2  (cytosol)

poly(ribitol phosphate) wall teichoic acid biosynthesis I (B. subtilis)
1. UDP-N-acetyl-D-mannosamine:N-acetyl-beta-D-glucosaminyldiphosphoundecaprenol beta-1,4-N-acetylmannosaminyltransferase, EC 2.4.1.187
   UDP-N-acetyl-D-mannosamine + Undecaprenyl diphospho N-acetyl-glucosamine → N-Acetyl-beta-D-mannosaminyl-1,4-N-acetyl-D- glucosaminyldiphosphoundecaprenol + UDP  (cytosol)

trehalose biosynthesis I
1. UDPglucose:D-glucose-6-phosphate 1-alpha-D-glucosyltransferase, EC 2.4.1.15
   UDP + Trehalose 6-phosphate → UDP-glucose + D-glucose-6-phosphate  (cytosol)

pyridoxal 5'-phosphate biosynthesis II
1. pyridoxal 5'-phosphate synthase (glutamine hydrolyzing), EC 4.3.3.6
   L-Glutamine + ribose-5-phosphate + Glyceraldehyde3-phosphate → 3 H2O + Phosphate + Pyridoxal phosphate + L-Glutamate + H+  (cytosol)

L-histidine degradation V
1. rxn45106_c0, EC 2.6.1.58
   Pyruvate + L-Histidine → L-Alanine  (cytosol)

mixed acid fermentation
1. phosphate:oxaloacetate carboxy-lyase (phosphorylating), EC 4.1.1.31
   Phosphate + Oxaloacetate → Phosphoenolpyruvate + H2CO3  (cytosol)

L-methionine biosynthesis I
1. rxn41492_c0
   Dehydroalanine → 2-iminiopropanoate  (cytosol)
2. rxn44493_c0
   H2O + 2-iminiopropanoate → NH3 + Pyruvate  (cytosol)

L-cysteine degradation II
1. rxn47875_c0
   L-Cysteine → H+ + H2S + Dehydroalanine  (cytosol)

sulfide oxidation III (persulfide dioxygenase)
1. S-sulfanylglutathione:oxygen oxidoreductase
   S-Sulfanylglutathione + O2 → (2S)-2-azaniumyl-5-{[(2R)-1-[(carboxylatomethyl)amino]-1-oxo-3-(sulfinatosulfanyl)propan-2-yl]amino}-5-oxopentanoate + H+  (cytosol)
2. rxn41401_c0
   H2O + (2S)-2-azaniumyl-5-{[(2R)-1-[(carboxylatomethyl)amino]-1-oxo-3-(sulfinatosulfanyl)propan-2-yl]amino}-5-oxopentanoate → GSH + Sulfite  (cytosol)

sulfur oxidation II (Fe+3-dependent)
1. R08677, EC 1.13.11.18
   GSH + S → S-Sulfanylglutathione  (cytosol)

ATP biosynthesis
1. coupling factors (F0, F1 and CF1), EC 3.6.3.14, 7.1.2.2
   ADP [cytosol] + Phosphate [cytosol] + 4 H+ [extracellular space] → H2O [cytosol] + ATP [cytosol] + 3 H+ [cytosol]